Gut microbiome atlas model msp_0285: Sphingolipid metabolism
Organism: [Clostridium] sp. CAG:217 / Clostridiales bacterium CIM:MAG 317 1 (metagenomic species pangenome msp_0285)
6 reactions.
The model file names no subsystems; reactions are grouped by the subsystem or pathway that their identifiers have in BiGG, VMH, KEGG or MetaCyc, so a group may be only a fragment of its pathway.

1. beta-D-Galactosyl-1,4-beta-D-glucosylceramide galactohydrolase (rxn02409), EC 3.2.1.23
   H2O + LacCer → beta D-Galactose + Glucocerebroside  (cytosol)

2. D-Glucosyl-N-acylsphingosine glucohydrolase (rxn01089), EC 3.2.1.45
   H2O + Glucocerebroside → D-Glucose + Ceramide  (cytosol)

3. Acylneuraminyl hydrolase (rxn02821), EC 3.2.1.18
   H2O + GM4 → Neu5Ac + Cerebroside  (cytosol)

4. Sulfatide sulfohydrolase (rxn06798), EC 3.1.6.1, 3.1.6.8
   H2O + Sulfatide → Sulfate + H+ + Cerebroside  (cytosol)

5. beta-D-Galactosyl-1,4-beta-D-glucosylceramide galactohydrolase (rxn11567), EC 3.2.1.23
   H2O + LacCer → Galactose + Glucocerebroside  (cytosol)

6. Digalactosylceramide galactohydrolase (rxn11587), EC 3.2.1.22
   H2O + Digalactosylceramide → Galactose + Cerebroside  (cytosol)